Ubiquinone and other terpenoid-quinone biosynthesis in Parabacteroides goldsteinii
Subsystem of 328812.163 (emmamglass/ProbioticsAndWomensHealth), a genome-scale metabolic model of Parabacteroides goldsteinii. It holds 20 reactions and 29 genes.
The model file names no subsystems; reactions are grouped by the subsystem or pathway that their identifiers have in BiGG, VMH, KEGG or MetaCyc, so a group may be only a fragment of its pathway.
The model names genes by KEGG entries, such as cps:CPS_3306. These are probably homologs, not this organism's own genes.

1. R07501 (rxn23797_c), EC 2.1.1.-, 2.1.1.295
   2-Methyl-6-phytylquinol + S-Adenosyl-L-methionine -> 2,3-Dimethyl-5-phytylquinol + S-Adenosyl-homocysteine + H+  (cytosol)
   Genes: cps:CPS_3306

2. R08774 (rxn15783_c), EC 2.1.1.201
   2-Polyprenyl-6-methoxy-1,4-benzoquinone + S-Adenosyl-L-methionine <-> 2-Polyprenyl-3-methyl-6-methoxy-1,4-benzoquinone + S-Adenosyl-homocysteine + H+  (cytosol)
   Genes: parc:CI960_15045 or fmr:Fuma_01450 or lact:D7I46_06195 or tmm:Tmari_1396 or csc:Csac_2481 or cub:BJK06_13755

3. S-Adenosyl-L-Methione:Demethylmenaquinone Methyltransferase (rxn06831_c), EC 2.1.1.163
   2dmmq7 + S-Adenosyl-L-methionine <-> S-Adenosyl-homocysteine + H+ + mql7  (cytosol)
   Genes: parc:CI960_15045 or fmr:Fuma_01450 or lact:D7I46_06195 or tmm:Tmari_1396 or csc:Csac_2481 or cub:BJK06_13755

4. S-adenosyl-L-methione:demethylmenaquinol methyltransferase (rxn16584_c), EC 2.1.1.163
   Demethylmenaquinol + S-Adenosyl-L-methionine <-> S-Adenosyl-homocysteine + H+ + Menaquinol  (cytosol)
   Genes: parc:CI960_15045 or fmr:Fuma_01450 or lact:D7I46_06195 or tmm:Tmari_1396 or csc:Csac_2481 or cub:BJK06_13755

5. R05614 (rxn32357_c), EC 2.1.1.64
   2-Octaprenyl-3-methyl-5-hydroxy-6-methoxy-1,4-benzoquinone + S-Adenosyl-L-methionine <-> Ubiquinone-8 + S-Adenosyl-homocysteine + 3 H+  (cytosol)
   Genes: deh:cbdbA631 or oni:Osc7112_3696 or cvo:CVOL_0041 or pfus:ADJ77_10820

6. S-Adenosyl-L-Methionine:3-(All-Trans-Octaprenyl)Benzene-1,2-Diol 2-O-Methyltransferase (rxn03395_c), EC 2.1.1.222
   2-Octaprenyl-6-hydroxyphenol + S-Adenosyl-L-methionine <-> 2-Octaprenyl-6-methoxyphenol + S-Adenosyl-homocysteine + H+  (cytosol)
   Genes: deh:cbdbA631 or oni:Osc7112_3696 or cvo:CVOL_0041 or pfus:ADJ77_10820

7. S-Adenosyl-L-Methionine:3-Polyprenylcatechol 1-O-Methyltransferase; (rxn33220_c), EC 2.1.1.-, 2.1.1.222
   3-Polyprenylcatechol + S-Adenosyl-L-methionine <-> 2-Polyprenyl-6-methoxyphenol + S-Adenosyl-homocysteine + H+  (cytosol)
   Genes: deh:cbdbA631 or oni:Osc7112_3696 or cvo:CVOL_0041 or pfus:ADJ77_10820

8. R08781 (rxn15785_c), EC 2.1.1.114, 2.1.1.64
   2-Polyprenyl-3-methyl-5-hydroxy-6-methoxy-1,4-benzoquinone + S-Adenosyl-L-methionine <-> S-Adenosyl-homocysteine + Q  (cytosol)
   Genes: deh:cbdbA631 or oni:Osc7112_3696 or cvo:CVOL_0041 or pfus:ADJ77_10820

9. Nadh:Menaquinone Oxidoreductase (rxn11156_c), EC 1.6.5.2
   mql7 + NADH + H+ <-> Menaquinol + NAD  (cytosol)
   Genes: lne:FZC33_26490 or dat:HRM2_16600

10. 4-Hydroxybenzoyl-CoA hydrolase (rxn00965_c), EC 3.1.2.23
   4-Hydroxybenzoyl-CoA + H2O -> 4-Hydroxybenzoate + CoA + H+  (cytosol)
   Genes: mthd:A3224_03380

11. chorismate pyruvate-lyase (4-hydroxybenzoate-forming) (rxn00966_c), EC 4.1.3.40
   Chorismate -> Pyruvate + 4-Hydroxybenzoate  (cytosol)
   Genes: tmb:Thimo_0664 or pdi:BDI_0624

12. rxn03397_c, EC 2.1.1.201
   2-Octaprenyl-6-methoxy-1,4-benzoquinone + S-Adenosyl-L-methionine -> 2-Octaprenyl-3-methyl-6-methoxy-1,4-benzoquinone + S-Adenosyl-homocysteine + H+  (cytosol)
   Genes: parc:CI960_15045 or fmr:Fuma_01450 or lact:D7I46_06195 or tmm:Tmari_1396 or csc:Csac_2481 or cub:BJK06_13755

13. Tyrosine Transaminase (rxn37937_c), EC 2.6.1.1, 2.6.1.5, 2.6.1.57
   L-Tyrosine + 2-Oxoglutarate <-> p-hydroxyphenylpyruvate + L-Glutamate  (cytosol)
   Genes: pdi:BDI_0968 or pdi:BDI_3491 or psor:RSJ16_10950 or osp:Odosp_3285 or mdv:C5Q96_00430

14. Menf (rxn19940_c), EC 5.4.4.2, 5.4.99.6
   Chorismate <-> Isochorismate  (cytosol)
   Genes: pdi:BDI_1135

15. Sephchc Synthase (rxn17648_c), EC 2.2.1.9
   2-Oxoglutarate + H+ + Isochorismate -> 2-Succinyl-5-enolpyruvyl-6-hydroxy-3-cyclohexene-1-carboxylate + CO2  (cytosol)
   Genes: tpi:TREPR_2540 or pdi:BDI_1136

16. O-Succinylbenzoate:CoA ligase (AMP-forming) (rxn02831_c), EC 6.2.1.26
   Succinylbenzoate + ATP + CoA -> Succinylbenzoyl-CoA + PPi + AMP + H+  (cytosol)
   Genes: bfg:BF638R_1320

17. Naphthoate Synthase (rxn32673_c), EC 4.1.3.36
   H+ + Succinylbenzoyl-CoA <-> H2O + 1,4-Dihydroxy-2-naphthoyl-CoA  (cytosol)
   Genes: pdi:BDI_1137

18. 1,4-dihydroxy-2-naphthoyl-CoA hydrolase (rxn25494_c), EC 3.1.2.28
   1,4-Dihydroxy-2-naphthoyl-CoA + H2O -> 1-4-Dihydroxy-2-naphthoate + CoA + H+  (cytosol)
   Genes: hso:HS_1045 or pet:PEIBARAKI_6760

19. rxn04673 (rxn04673_c), EC 2.5.1.-
   Phytyl diphosphate + 1-4-Dihydroxy-2-naphthoate -> Demethylphylloquinone + CO2 + PPi + 2 H+  (cytosol)
   Genes: pdi:BDI_1553

20. rxn04674 (rxn04674_c), EC 2.1.1.163
   Demethylphylloquinone + S-Adenosyl-L-methionine -> Vitamin K1 + S-Adenosyl-homocysteine + H+  (cytosol)
   Genes: parc:CI960_15045 or fmr:Fuma_01450 or lact:D7I46_06195 or tmm:Tmari_1396 or csc:Csac_2481 or cub:BJK06_13755